Cardiolipin Biosynthesis CL(a-13:0/i-22:0/i-21:0/a-13:0)[rac] (SMP0489927, PW513845)

Organism: Homo sapiens
Category: Metabolite Pathway / Metabolic

Reactions among these elements:
1. Dihydroxyacetone phosphate + NADH => Glycerol 3-phosphate + NAD; enzyme: Glycerol-3-phosphate dehydrogenase [NAD(+)], cytoplasmic (GPD1)
2. Anteisotridecanoyl-CoA + Glycerol 3-phosphate => Coenzyme A + LysoPA(a-13:0/0:0); enzyme: Glycerol-3-phosphate acyltransferase (GPAM)
3. LysoPA(a-13:0/0:0) + Isodocosanoyl-CoA => PA(a-13:0/i-22:0) + Coenzyme A; enzyme: 1-Acyl-sn-glycerol-3-phosphate acyltransferase epsilon (AGPAT5)
4. Cytidine triphosphate + PA(a-13:0/i-22:0) => Pyrophosphate + CDP-DG(a-13:0/i-22:0); enzyme: Phosphatidate cytidylyltransferase 2 (CDS2)
5. CDP-DG(a-13:0/i-22:0) + Glycerol 3-phosphate => PGP(a-13:0/i-22:0) + Cytidine monophosphate; enzyme: CDP-diacylglycerol--glycerol-3-phosphate 3-phosphatidyltransferase, mitochondrial (PGS1)

Proteins:
Glycerol-3-phosphate dehydrogenase [NAD(+)], cytoplasmic (GPD1, P21695); 1-Acyl-sn-glycerol-3-phosphate acyltransferase epsilon (AGPAT5, Q9NUQ2); Phosphatidate cytidylyltransferase 2 (CDS2, O95674); CDP-diacylglycerol--glycerol-3-phosphate 3-phosphatidyltransferase, mitochondrial (PGS1, Q32NB8); Phosphatidylglycerophosphatase and protein-tyrosine phosphatase 1 (PTPMT1, Q8WUK0); Cardiolipin synthase (CRLS1, Q9UJA2); Glycerol-3-phosphate acyltransferase

Genes in the diagram:
GPAM

Metabolites:
Anteisotridecanoyl-CoA; CDP-DG(a-13:0/i-22:0); CDP-DG(i-21:0/a-13:0); Coenzyme A; Cytidine monophosphate; Cytidine triphosphate; Dihydroxyacetone phosphate; Glycerol 3-phosphate; Hydrogen Ion; Isodocosanoyl-CoA; LysoPA(a-13:0/0:0); NAD; NADH; PA(a-13:0/i-22:0); PG(16:0/16:0); PGP(a-13:0/i-22:0); Phosphate; Pyrophosphate; Water

Summary:
Cardiolipin (CL) is an important component of the inner mitochondrial membrane where it constitutes about 20% of the total lipid composition. It is essential for the optimal function of numerous enzymes that are involved in mitochondrial energy metabolism (Wikipedia). Cardiolipin biosynthesis occurs mainly in the mitochondria, but there also exists an alternative synthesis route for CDP-diacylglycerol that takes place in the endoplasmic reticulum. This second route may supplement this pathway. All membrane-localized enzymes are coloured dark green in the image. First, dihydroxyacetone phosphate (or glycerone phosphate) from glycolysis is used by the cytosolic enzyme glycerol-3-phosphate dehydrogenase [NAD(+)] to synthesize sn-glycerol 3-phosphate. Second, the mitochondrial outer membrane enzyme glycerol-3-phosphate acyltransferase esterifies an acyl-group to the sn-1 position of sn-glycerol 3-phosphate to form 1-acyl-sn-glycerol 3-phosphate (lysophosphatidic acid or LPA). Third, the enzyme 1-acyl-sn-glycerol-3-phosphate acyltransferase converts LPA into phosphatidic acid (PA or 1,2-diacyl-sn-glycerol 3-phosphate) by esterifying an acyl-group to the sn-2 position of the glycerol backbone. PA is then transferred to the inner mitochondrial membrane to continue cardiolipin synthesis. Fourth, magnesium-dependent phosphatidate cytidylyltransferase catalyzes the conversion of PA into CDP-diacylglycerol. Fifth, CDP-diacylglycerol--glycerol-3-phosphate 3-phosphatidyltransferase synthesizes phosphatidylglycerophosphate (PGP). Sixth, phosphatidylglycerophosphatase and protein-tyrosine phosphatase dephosphorylates PGP to form phosphatidylglycerol (PG). Last, cardiolipin synthase catalyzes the synthesis of cardiolipin by transferring a phosphatidyl group from a second CDP-diacylglycerol to PG. It requires a divalent metal cation cofactor.

References:
PMID 16678169, PMID 21173190, PMID 22409430, PMID 18238778, PMID 24549054, PMID 7772607, PMID 14702039, PMID 17974005